Organism: Mus musculus
Category: Metabolic
Propagated by homology from PW023916

Summary
A triglyceride (TG, triacylglycerol, TAG, or triacylglyceride) is an ester derived from glycerol and three fatty acids. Triglycerides are the main constituents of body fat in humans and other animals, as well as vegetable fat. They are also present in the blood to enable the bidirectional transference of adipose fat and blood glucose from the liver, and are a major component of human skin oils. (Wikipedia) De novo biosynthesis of triglycerides is also known as the phosphatidic acid pathway, and it is mainly associated with the liver and adipose tissue. All membrane-localized enzymes are coloured dark green in the image. First, dihydroxyacetone phosphate (or glycerone phosphate) from glycolysis is used by the cytosolic enzyme glycerol-3-phosphate dehydrogenase [NAD(+)] to synthesize sn-glycerol 3-phosphate. Second, the mitochondrial outer membrane enzyme glycerol-3-phosphate acyltransferase esterifies an acyl-group to the sn-1 position of sn-glycerol 3-phosphate to form 1-acyl-sn-glycerol 3-phosphate (lysophosphatidic acid or LPA). The next three steps are localized to the endoplasmic reticulum membrane. The enzyme 1-acyl-sn-glycerol-3-phosphate acyltransferase converts LPA into phosphatidic acid (1,2-diacyl-sn-glycerol 3-phosphate) by esterifying an acyl-group to the sn-2 position of the glycerol backbone. Next, magnesium-dependent phosphatidate phosphatase catalyzes the conversion of phosphatidic acid into diacylglycerol. Last, the enzyme diacylglycerol O-acyltransferase synthesizes triacylglycerol from diacylglycerol and a fatty acyl-CoA.

Proteins
Glycerol-3-phosphate dehydrogenase [NAD(+)], cytoplasmic (Gpd1, P13707); Glycerol-3-phosphate dehydrogenase [NAD(+)], cytoplasmic (Gpd1, Q5DTS5); Glycerol-3-phosphate acyltransferase; 1-acyl-sn-glycerol-3-phosphate acyltransferase

Genes in the diagram
Gpam, Agpat1, Lpin1, Dgat1

Metabolites
Coenzyme A; DG(20:3(5Z,8Z,11Z)/18:0/0:0); Dihydroxyacetone phosphate; Glycerol 3-phosphate; Hydrogen Ion; LysoPA(20:3(5Z,8Z,11Z)/0:0); Meadoyl-CoA; NAD; NADH; Nervonoyl-CoA; PA(20:3(5Z,8Z,11Z)/18:0); Phosphate; Stearoyl-CoA; TG(20:3(5Z,8Z,11Z)/18:0/24:1(15Z)); Water

Reactions among these elements
1. Dihydroxyacetone phosphate + NADH => Glycerol 3-phosphate + NAD; catalysed by Glycerol-3-phosphate dehydrogenase [NAD(+)], cytoplasmic (Gpd1)
2. Meadoyl-CoA + Glycerol 3-phosphate => Coenzyme A + LysoPA(20:3(5Z,8Z,11Z)/0:0); catalysed by Glycerol-3-phosphate acyltransferase (Gpam)
3. LysoPA(20:3(5Z,8Z,11Z)/0:0) + Stearoyl-CoA => Coenzyme A + PA(20:3(5Z,8Z,11Z)/18:0); catalysed by 1-Acyl-sn-glycerol-3-phosphate acyltransferase
4. PA(20:3(5Z,8Z,11Z)/18:0) + Water => DG(20:3(5Z,8Z,11Z)/18:0/0:0) + Phosphate; catalysed by Phosphatidate phosphatase
5. DG(20:3(5Z,8Z,11Z)/18:0/0:0) + Nervonoyl-CoA => TG(20:3(5Z,8Z,11Z)/18:0/24:1(15Z)) + Coenzyme A; catalysed by Diacylglycerol O-acyltransferase

Pathway: De Novo Triacylglycerol Biosynthesis TG(20:3(5Z,8Z,11Z)/18:0/24:1(15Z)) (PW138146)